Tetrahydrobiopterin metabolism in Klebsiella pneumoniae subsp pneumoniae Ecl8
Subsystem of AGORA2 Klebsiella pneumoniae subsp pneumoniae Ecl8, a genome-scale metabolic model of Klebsiella pneumoniae subsp pneumoniae Ecl8, version 2.01. It holds 3 reactions and 3 genes.
Reactions are grouped by the subsystem they have in other AGORA2 strains.

reaction | equation | compartment | EC | gene rule | PMID
6, 7-Dihydropteridine Reductase | 6,7-dihydrobiopterin + H+ + NADH -> NAD+ + 5,6,7,8-tetrahydrobiopterin | cytoplasm | 1.5.1.34 | BN373_RS18995 | -
GTP Cyclohydrolase I | GTP + H2O -> 7,8-dihydroneopterin 3-triphosphate(4-) + Formate + H+ | cytoplasm | 3.5.4.16 | 1226680.3.3247_1.peg or 1226680.3.5187_2.peg | -
NADPH:6, 7-Dihydropteridine Oxidoreductase Ec:1.5.1.34 | 6,7-dihydrobiopterin + H+ + NADPH -> NADP+ + 5,6,7,8-tetrahydrobiopterin | cytoplasm | - | BN373_RS18995 | -